Organism: Homo sapiens
Category: Metabolic

Description
A triglyceride (TG, triacylglycerol, TAG, or triacylglyceride) is an ester derived from glycerol and three fatty acids. Triglycerides are the main constituents of body fat in humans and other animals, as well as vegetable fat. They are also present in the blood to enable the bidirectional transference of adipose fat and blood glucose from the liver, and are a major component of human skin oils. (Wikipedia) De novo biosynthesis of triglycerides is also known as the phosphatidic acid pathway, and it is mainly associated with the liver and adipose tissue. All membrane-localized enzymes are coloured dark green in the image. First, dihydroxyacetone phosphate (or glycerone phosphate) from glycolysis is used by the cytosolic enzyme glycerol-3-phosphate dehydrogenase [NAD(+)] to synthesize sn-glycerol 3-phosphate. Second, the mitochondrial outer membrane enzyme glycerol-3-phosphate acyltransferase esterifies an acyl-group to the sn-1 position of sn-glycerol 3-phosphate to form 1-acyl-sn-glycerol 3-phosphate (lysophosphatidic acid or LPA). The next three steps are localized to the endoplasmic reticulum membrane. The enzyme 1-acyl-sn-glycerol-3-phosphate acyltransferase converts LPA into phosphatidic acid (1,2-diacyl-sn-glycerol 3-phosphate) by esterifying an acyl-group to the sn-2 position of the glycerol backbone. Next, magnesium-dependent phosphatidate phosphatase catalyzes the conversion of phosphatidic acid into diacylglycerol. Last, the enzyme diacylglycerol O-acyltransferase synthesizes triacylglycerol from diacylglycerol and a fatty acyl-CoA.

Reactions
1. NADH + Dihydroxyacetone phosphate + Hydrogen Ion => NAD + Glycerol 3-phosphate; enzyme: Glycerol-3-phosphate dehydrogenase [NAD(+)], cytoplasmic (GPD1)
2. Nervonoyl-CoA + Glycerol 3-phosphate => Coenzyme A + LPA(24:1(15Z)/0:0); enzyme: Glycerol-3-phosphate acyltransferase 1, mitochondrial (GPAM)
3. Clupanodonoyl-CoA + LPA(24:1(15Z)/0:0) => Coenzyme A + PA(24:1(15Z)/22:5(7Z,10Z,13Z,16Z,19Z)); enzyme: 1-acyl-sn-glycerol-3-phosphate acyltransferase alpha (AGPAT1)
4. Water + PA(24:1(15Z)/22:5(7Z,10Z,13Z,16Z,19Z)) => DG(24:1(15Z)/22:5(7Z,10Z,13Z,16Z,19Z)/0:0) + Phosphate; enzyme: Phosphatidate phosphatase LPIN1 (LPIN1)
5. DG(24:1(15Z)/22:5(7Z,10Z,13Z,16Z,19Z)/0:0) + alpha-Linolenoyl-CoA => Coenzyme A + TG(24:1(15Z)/22:5(7Z,10Z,13Z,16Z,19Z)/18:3(9Z,12Z,15Z)); enzyme: Diacylglycerol O-acyltransferase 1 (DGAT1)

Linked pathways
Glycolysis via Dihydroxyacetone phosphate

Proteins
Glycerol-3-phosphate acyltransferase 1, mitochondrial (GPAM, Q9HCL2); Glycerol-3-phosphate dehydrogenase [NAD(+)], cytoplasmic (GPD1, P21695); 1-acyl-sn-glycerol-3-phosphate acyltransferase alpha (AGPAT1, Q99943); Diacylglycerol O-acyltransferase 1 (DGAT1, O75907); Phosphatidate phosphatase LPIN1 (LPIN1, Q14693)

Metabolites
Clupanodonoyl-CoA; Coenzyme A; DG(24:1(15Z)/22:5(7Z,10Z,13Z,16Z,19Z)/0:0); Dihydroxyacetone phosphate; Glycerol 3-phosphate; Hydrogen Ion; LPA(24:1(15Z)/0:0); NAD; NADH; Nervonoyl-CoA; PA(24:1(15Z)/22:5(7Z,10Z,13Z,16Z,19Z)); Phosphate; TG(24:1(15Z)/22:5(7Z,10Z,13Z,16Z,19Z)/18:3(9Z,12Z,15Z)); Water; alpha-Linolenoyl-CoA

References
PMID 18238778, PMID 21873652, PMID 16214399, PMID 8944226, PMID 24549054, PMID 7772607, PMID 14702039, PMID 17974005

Pathway: De Novo Triacylglycerol Biosynthesis TG(24:1(15Z)/22:5(7Z,10Z,13Z,16Z,19Z)/18:3(9Z,12Z,15Z)) (SMP0024109, PW024984)